Butanoate metabolism in Myxococcus fulvus (strain ATCC BAA-855 / HW-1)
Subsystem of Path2Models BMID000000142005, a genome-scale metabolic model of Myxococcus fulvus (strain ATCC BAA-855 / HW-1). It holds 30 reactions and 54 genes.
The model assigns no subsystems; reactions are grouped by the KEGG pathway of their KEGG reaction, so a group may be only a fragment of its pathway. Arrows are two-way because the pipeline did not curate directions.

1. (S)-3-Hydroxybutanoyl-CoA hydro-lyase (MNXR1863_i), EC 4.2.1.-, 4.2.1.116, 4.2.1.17, 4.2.1.55
   H2O + crotonoyl-CoA(4-) <=> (S)-3-hydroxybutanoyl-CoA(4-)  (intracellular)
   Genes: LILAB_11490 or LILAB_17050 or LILAB_17935 or LILAB_21190 or LILAB_34685 or LILAB_27190 or MetaCyc_GJEO_2116_MONOMER or MetaCyc_GJEO_2284_MONOMER or MetaCyc_GJEO_2688_MONOMER or MetaCyc_GJEO_4235_MONOMER or MetaCyc_GJEO_4251_MONOMER or MetaCyc_GJEO_5398_MONOMER or MetaCyc_GJEO_5444_MONOMER or MetaCyc_GJEO_7109_MONOMER

2. (S)-3-Hydroxybutanoyl-CoA:NAD+ oxidoreductase (MNXR2899_i), EC 1.1.1.157, 1.1.1.211, 1.1.1.35
   H(+) + NADH(2-) + acetoacetyl-CoA(4-) <=> (S)-3-hydroxybutanoyl-CoA(4-) + NAD(+)  (intracellular)
   Genes: LILAB_11490 or LILAB_33645 or LILAB_34685 or LILAB_27195 or LILAB_34095

3. (S)-3-Hydroxybutanoyl-CoA 3-epimerase (MNXR6494_i), EC 5.1.2.3
   (R)-3-hydroxybutanoyl-CoA(4-) <=> (S)-3-hydroxybutanoyl-CoA(4-)  (intracellular)
   Genes: LILAB_11490 or LILAB_34685 or MetaCyc_GJEO_6954_MONOMER

4. (S)-3-Hydroxybutanoyl-CoA:NADP+ oxidoreductase (MNXR5688_i), EC 1.1.1.157, 1.1.1.35
   H(+) + acetoacetyl-CoA(4-) + NADPH <=> (S)-3-hydroxybutanoyl-CoA(4-) + NADP(+)  (intracellular)
   Genes: LILAB_27195 or LILAB_34095 or LILAB_11490 or LILAB_33645 or LILAB_34685

5. Succinate-semialdehyde:NADP+ oxidoreductase (MNXR4910_i), EC 1.2.1.16, 1.2.1.79
   2 H(+) + succinate(2-) + NADPH <=> 4-oxobutanoate + H2O + NADP(+)  (intracellular)
   Genes: LILAB_05810 or MetaCyc_GJEO_4394_MONOMER or MetaCyc_GJEO_2893_MONOMER

6. butanoyl-CoA:NADP+ 2,3-oxidoreductase (MNXR9231_i), EC 1.3.1.86
   H(+) + crotonoyl-CoA(4-) + NADPH <=> butanoyl-CoA + NADP(+)  (intracellular)
   Genes: MetaCyc_GJEO_5401_MONOMER or MetaCyc_GJEO_5440_MONOMER

7. Butanoyl-CoA:oxygen 2-oxidoreductase (MNXR54960_i), EC 1.3.3.6, 1.3.8.1, 1.3.8.7, 1.3.99.-, 1.3.99.2, 1.3.99.3
   H(+) + crotonoyl-CoA(4-) + FADH2 <=> H(+) + butanoyl-CoA + FAD  (intracellular)
   Genes: LILAB_16665 or LILAB_14395

8. Butanoyl-CoA:(acceptor) 2,3-oxidoreductase (MNXR410_i), EC 1.3.1.44, 1.3.8.1, 1.3.99.2
   H(+) + NADH(2-) + crotonoyl-CoA(4-) <=> butanoyl-CoA + NAD(+)  (intracellular)
   Genes: LILAB_14395 or LILAB_16665

9. butanoyl-CoA:phosphate butanoyltransferase (MNXR5821_i), EC 2.3.1.19
   CoA + butanoyl phosphate(2-) <=> butanoyl-CoA + phosphate  (intracellular)

10. Butanoyl-CoA:acetate CoA-transferase (MNXR980_i), EC 2.8.3.8
   acetyl-CoA(4-) + butyrate <=> butanoyl-CoA + acetate  (intracellular)
   Genes: MetaCyc_GJEO_5435_MONOMER

11. (E)-Glutaconate CoA-transferase (MNXR59581_i), EC 2.8.3.12
   H(+) + 2-hydroxyglutarate(2-) + acetyl-CoA(4-) <=> acetate + 2-Hydroxyglutaryl-CoA  (intracellular)
   Genes: LILAB_14515 or LILAB_14520 or LILAB_29480 or LILAB_29485

12. Succinate-semialdehyde:NAD+ oxidoreductase (MNXR4909_i), EC 1.2.1.16, 1.2.1.24
   2 H(+) + NADH(2-) + succinate(2-) <=> 4-oxobutanoate + H2O + NAD(+)  (intracellular)
   Genes: LILAB_05810 or MetaCyc_GJEO_2893_MONOMER

13. R03544 (MNXR15352_i), EC 1.1.1.-
   H(+) + NADH(2-) + butanal <=> butan-1-ol + NAD(+)  (intracellular)

14. R03545 (MNXR5472_i), EC 1.1.1.-
   H(+) + butanal + NADPH <=> butan-1-ol + NADP(+)  (intracellular)

15. 4-aminobutanoate:2-oxoglutarate aminotransferase (MNXR30569_i), EC 2.6.1.19
   4-oxobutanoate + L-glutamate <=> 4-aminobutanoate + 2-oxoglutarate  (intracellular)
   Genes: LILAB_14525 or MetaCyc_GJEO_2892_MONOMER

16. 4-aminobutyrate transaminase (pyruvate dependent) (MNXR22781_i), EC 2.6.1.-, 2.6.1.96
   4-oxobutanoate + L-alanine zwitterion <=> 4-aminobutanoate + pyruvate  (intracellular)
   Genes: LILAB_14525

17. L-glutamate 1-carboxy-lyase (4-aminobutanoate-forming) (MNXR31600_i), EC 4.1.1.15, 4.1.1.19
   H(+) + L-glutamate <=> CO(2) + 4-aminobutanoate  (intracellular)
   Genes: MetaCyc_GJEO_2451_MONOMER

18. pyruvate:pyruvate acetaldehydetransferase (decarboxylating) (MNXR392_i), EC 2.2.1.6, 4.1.3.18
   H(+) + 2 pyruvate <=> CO(2) + 2-acetyllactate  (intracellular)
   Genes: LILAB_21980 or MetaCyc_GJEO_4393_MONOMER

19. 2-Acetolactate carboxy-lyase (MNXR391_i), EC 4.1.1.5
   H(+) + 2-acetyllactate <=> CO(2) + (R)-acetoin  (intracellular)
   Genes: MetaCyc_GJEO_3185_MONOMER

20. pyruvate:ferredoxin 2-oxidoreductase (CoA-acetylating) (MNXR56605_i), EC 1.2.7.-, 1.2.7.1
   H(+) + CO(2) + reduced ferredoxin + acetyl-CoA(4-) <=> CoA + oxidized ferredoxin + pyruvate  (intracellular)
   Genes: LILAB_07270 or LILAB_21025 or LILAB_21030 or LILAB_21035 or LILAB_29225 or LILAB_29235

21. Acetyl-CoA:formate C-acetyltransferase (MNXR4175_i), EC 1.97.1.4, 2.3.1.54
   CoA + pyruvate <=> acetyl-CoA(4-) + formate  (intracellular)
   Genes: LILAB_07270 or LILAB_21025 or LILAB_21030 or LILAB_21035 or LILAB_29225 or LILAB_29235

22. Acetyl-CoA:acetyl-CoA C-acetyltransferase (MNXR341_i), EC 2.3.1.16, 2.3.1.9
   CoA + acetoacetyl-CoA(4-) <=> 2 acetyl-CoA(4-)  (intracellular)
   Genes: LILAB_11485 or LILAB_27155

23. acetyl-CoA:acetoacetyl-CoA C-acetyltransferase (thioester-hydrolysing, carboxymethyl-forming) (MNXR2982_i), EC 2.3.3.10, 4.1.3.5
   H(+) + CoA + (3S)-3-hydroxy-3-methylglutaryl-CoA(5-) <=> acetoacetyl-CoA(4-) + H2O + acetyl-CoA(4-)  (intracellular)
   Genes: LILAB_21430 or LILAB_29495

24. succinyl-CoA:acetoacetate CoA-transferase (MNXR3946_i), EC 2.8.3.5
   acetoacetate + succinyl-CoA(5-) <=> acetoacetyl-CoA(4-) + succinate(2-)  (intracellular)
   Genes: LILAB_27145 or LILAB_27150

25. Succinate:ubiquinone oxidoreductase (MNXR35686_i), EC 1.3.5.1
   succinate(2-) + Ubiquinone <=> Ubiquinol + fumarate(2-)  (intracellular)
   Genes: LILAB_03275 or LILAB_25680 or LILAB_25685

26. Maleate cis-trans-isomerase (MNXR3385_i), EC 5.2.1.1
   fumarate(2-) <=> maleate(2-)  (intracellular)

27. (S)-3-hydroxy-3-methylglutaryl-CoA acetoacetate-lyase (acetyl-CoA-forming) (MNXR2984_i), EC 4.1.3.4
   acetoacetate + acetyl-CoA(4-) <=> (3S)-3-hydroxy-3-methylglutaryl-CoA(5-)  (intracellular)
   Genes: LILAB_26940 or MetaCyc_GJEO_5396_MONOMER

28. (3R)-3-Hydroxybutanoyl-CoA hydro-lyase (MNXR154_i), EC 1.1.1.36, 4.2.1.55
   H2O + crotonoyl-CoA(4-) <=> (R)-3-hydroxybutanoyl-CoA(4-)  (intracellular)
   Genes: LILAB_27190 or MetaCyc_GJEO_5398_MONOMER or MetaCyc_GJEO_5444_MONOMER

29. R04254 (MNXR36007_i), EC 2.3.1.-
   CoA + poly(3-hydroxybutyrate) <=> (R)-3-hydroxybutanoyl-CoA(4-)  (intracellular)
   Genes: LILAB_12110

30. ATP:butanoate 1-phosphotransferase (MNXR6040_i), EC 2.7.2.7
   ATP + butyrate <=> butanoyl phosphate(2-) + ADP  (intracellular)

Genes: LILAB_11490, LILAB_33645, LILAB_34685, LILAB_27195, LILAB_34095, LILAB_17050, LILAB_17935, LILAB_21190, LILAB_27190, MetaCyc_GJEO_2116_MONOMER, MetaCyc_GJEO_2284_MONOMER, MetaCyc_GJEO_2688_MONOMER, MetaCyc_GJEO_4235_MONOMER, MetaCyc_GJEO_4251_MONOMER, MetaCyc_GJEO_5398_MONOMER, MetaCyc_GJEO_5444_MONOMER, MetaCyc_GJEO_7109_MONOMER, LILAB_16665, LILAB_14395, MetaCyc_GJEO_6954_MONOMER, LILAB_11485, LILAB_27155, LILAB_21430, LILAB_29495, LILAB_26940, MetaCyc_GJEO_5396_MONOMER, LILAB_27145, LILAB_27150, LILAB_05810, MetaCyc_GJEO_2893_MONOMER, MetaCyc_GJEO_4394_MONOMER, LILAB_14525, MetaCyc_GJEO_2892_MONOMER, LILAB_21980, MetaCyc_GJEO_4393_MONOMER, LILAB_12110, LILAB_14515, LILAB_14520, LILAB_29480, LILAB_29485, LILAB_07270, LILAB_21025, LILAB_21030, LILAB_21035, LILAB_29225, LILAB_29235, LILAB_03275, LILAB_25680, LILAB_25685, MetaCyc_GJEO_2451_MONOMER, MetaCyc_GJEO_5401_MONOMER, MetaCyc_GJEO_5440_MONOMER, MetaCyc_GJEO_3185_MONOMER, MetaCyc_GJEO_5435_MONOMER